A KEGG organism pathway
Organism: Lycium barbarum (goji berry) (Eukaryotes > Plants > Eudicots > Nightshade family)
The steps and any description are KEGG's general ones. This genome's genes are matched to them by orthology.

Reaction sequence 1
1) ADP => dADP. dADP + Thioredoxin disulfide + H2O <=> Thioredoxin + ADP (R02017, EC 1.17.4.1). Catalysed by ribonucleoside-diphosphate reductase subunit M1: 132613890, 132614000; ribonucleoside-diphosphate reductase subunit M2: 132621350, 132645011.
2) dADP <=> dATP. ATP + dADP <=> ADP + dATP (R01137, EC 2.7.4.6). Catalysed by nucleoside-diphosphate kinase: 132601856, 132608777, 132632490, 132634777, 132640748, 132645812.
3) New starting compound: GDP => dGDP. dGDP + Thioredoxin disulfide + H2O <=> GDP + Thioredoxin (R02019, EC 1.17.4.1). Catalysed by ribonucleoside-diphosphate reductase subunit M1: 132613890, 132614000; ribonucleoside-diphosphate reductase subunit M2: 132621350, 132645011.
4) dGDP <=> dGTP. ATP + dGDP <=> ADP + dGTP (R01857, EC 2.7.4.6). Catalysed by nucleoside-diphosphate kinase: 132601856, 132608777, 132632490, 132634777, 132640748, 132645812.
5) New starting compound: CDP => dCDP. dCDP + Thioredoxin disulfide + H2O <=> Thioredoxin + CDP (R02024, EC 1.17.4.1). Catalysed by ribonucleoside-diphosphate reductase subunit M1: 132613890, 132614000; ribonucleoside-diphosphate reductase subunit M2: 132621350, 132645011.
6) dCDP <=> dCTP. ATP + dCDP <=> ADP + dCTP (R02326, EC 2.7.4.6). Catalysed by nucleoside-diphosphate kinase: 132601856, 132608777, 132632490, 132634777, 132640748, 132645812.
7) New starting compound: UDP <=> dUDP. dUDP + Thioredoxin disulfide + H2O <=> Thioredoxin + UDP (R02018, EC 1.17.4.1). Catalysed by ribonucleoside-diphosphate reductase subunit M1: 132613890, 132614000; ribonucleoside-diphosphate reductase subunit M2: 132621350, 132645011.
8) dUDP <=> dUTP. ATP + dUDP <=> ADP + dUTP (R02331, EC 2.7.4.6). Catalysed by nucleoside-diphosphate kinase: 132601856, 132608777, 132632490, 132634777, 132640748, 132645812.

Reaction sequence 2
1) UDP <=> dUDP. Reaction R02018 (132613890, 132614000, 132621350, 132645011), as in step 7 of reaction sequence 1.
2) dUDP <=> dUTP. Reaction R02331 (132601856, 132608777, 132632490, 132634777, 132640748, 132645812), as in step 8 of reaction sequence 1.
3) dUTP => dUMP. dUTP + H2O <=> dUMP + Diphosphate (R02100, EC 3.6.1.23). Catalysed by dUTP diphosphatase: 132608707, 132628007, 132645236, 132646000.
4) dUMP => dTMP. dUMP + 5,10-Methylenetetrahydrofolate <=> Dihydrofolate + dTMP (R02101, EC 2.1.1.45). Catalysed by dihydrofolate reductase / thymidylate synthase: 132599188.
5) dTMP => dTDP. ATP + dTMP <=> ADP + dTDP (R02094, EC 2.7.4.9). Catalysed by dTMP kinase: 132618823, 132640608.
6) dTDP <=> dTTP. ATP + dTDP <=> ADP + dTTP (R02093, EC 2.7.4.6). Catalysed by nucleoside-diphosphate kinase: 132601856, 132608777, 132632490, 132634777, 132640748, 132645812.

Reaction sequence 3
1) IMP => Xanthosine 5'-phosphate. IMP + NAD+ + H2O <=> Xanthosine 5'-phosphate + NADH + H+ (R01130, EC 1.1.1.205). Catalysed by IMP dehydrogenase: 132607457.
2) Xanthosine 5'-phosphate => GMP. ATP + Xanthosine 5'-phosphate + Ammonia <=> AMP + Diphosphate + GMP (R01230, EC 6.3.5.2). Catalysed by GMP synthase (glutamine-hydrolysing): 132634907. Alternatively: ATP + Xanthosine 5'-phosphate + L-Glutamine + H2O <=> AMP + Diphosphate + GMP + L-Glutamate (R01231, EC 6.3.5.2). Catalysed by GMP synthase (glutamine-hydrolysing): 132634907.
3) GMP <=> GDP. ATP + GMP <=> ADP + GDP (R00332, EC 2.7.4.8). Catalysed by guanylate kinase: 132607493, 132608369, 132614696, 132634921.
4) GDP <=> GTP. ATP + GDP <=> ADP + GTP (R00330, EC 2.7.4.6). Catalysed by nucleoside-diphosphate kinase: 132601856, 132608777, 132632490, 132634777, 132640748, 132645812.

Reaction sequence 4
1) UMP <=> UDP. ATP + UMP <=> ADP + UDP (R00158, EC 2.7.4.14, 2.7.4.22). Catalysed by uridylate kinase: 132614306, 132637523; UMP-CMP kinase: 132631745, 132635240, 132645859.
2) UDP <=> UTP. ATP + UDP <=> ADP + UTP (R00156, EC 2.7.4.6). Catalysed by nucleoside-diphosphate kinase: 132601856, 132608777, 132632490, 132634777, 132640748, 132645812.
3) UTP => CTP. ATP + UTP + Ammonia <=> ADP + Orthophosphate + CTP (R00571, EC 6.3.4.2). Catalysed by CTP synthase: 132608747, 132625185, 132626588, 132644960. Alternatively: ATP + UTP + L-Glutamine + H2O <=> ADP + Orthophosphate + CTP + L-Glutamate (R00573, EC 6.3.4.2). Catalysed by CTP synthase: 132608747, 132625185, 132626588, 132644960.
4) CTP <=> CDP. ATP + CDP <=> ADP + CTP (R00570, EC 2.7.4.6). Catalysed by nucleoside-diphosphate kinase: 132601856, 132608777, 132632490, 132634777, 132640748, 132645812.

Reaction sequence 5
1) IMP => N6-(1,2-Dicarboxyethyl)-AMP. GTP + IMP + L-Aspartate <=> GDP + Orthophosphate + N6-(1,2-Dicarboxyethyl)-AMP (R01135, EC 6.3.4.4). Catalysed by adenylosuccinate synthase: 132611170.
2) N6-(1,2-Dicarboxyethyl)-AMP => AMP. N6-(1,2-Dicarboxyethyl)-AMP <=> Fumarate + AMP (R01083, EC 4.3.2.2). Catalysed by adenylosuccinate lyase: 132602846.
3) AMP <=> ADP. ATP + AMP <=> 2 ADP (R00127, EC 2.7.4.3). Catalysed by adenylate kinase: 132613555, 132617977, 132621480, 132626970, 132630121, 132632508, 132638029, 132641256, 132644145; adenylate kinase: 132600795, 132605139.
4) ADP <=> ATP. ATP + NDP <=> ADP + Nucleoside triphosphate (R00331, EC 2.7.4.6). Catalysed by nucleoside-diphosphate kinase: 132601856, 132608777, 132632490, 132634777, 132640748, 132645812.

Reaction sequence 6 (genes listed for only part of it)
1) AMP => IMP. AMP + H2O <=> IMP + Ammonia (R00181, EC 3.5.4.6). Catalysed by AMP deaminase: 132630826, 132641498.
2) IMP => Inosine. IMP + H2O <=> Inosine + Orthophosphate (R01126, EC 3.1.3.5). Catalysed by 5'/3'-nucleotidase: 132611949, 132618688, 132633481, 132642137, 132642148, 132642163.
3) From the substrate of step 1: AMP => Adenosine. AMP + H2O <=> Adenosine + Orthophosphate (R00183, EC 3.1.3.5). Catalysed by 5'/3'-nucleotidase: 132611949, 132618688, 132633481, 132642137, 132642148, 132642163.
4) Adenosine => Inosine. Reaction R01560. No gene is listed for this step.
5) Inosine <=> Hypoxanthine. Reaction R01863. No gene is listed for this step.
6) Hypoxanthine => Xanthine. Hypoxanthine + NAD+ + H2O <=> Xanthine + NADH + H+ (R01768, EC 1.17.1.4). Catalysed by xanthine dehydrogenase/oxidase: 132643564. Alternatively: Hypoxanthine + Oxygen + H2O <=> Xanthine + Hydrogen peroxide (R01769, EC 1.17.3.2). Catalysed by xanthine dehydrogenase/oxidase: 132643564.
7) Xanthine => Urate. Xanthine + NAD+ + H2O <=> Urate + NADH + H+ (R02103, EC 1.17.1.4). Catalysed by xanthine dehydrogenase/oxidase: 132643564. Alternatively: Xanthine + H2O + Oxygen <=> Urate + Hydrogen peroxide (R02107, EC 1.17.3.2). Catalysed by xanthine dehydrogenase/oxidase: 132643564.

Further reactions
GMP => Guanosine. GMP + H2O <=> Guanosine + Orthophosphate (R01227, EC 3.1.3.5). Catalysed by 5'/3'-nucleotidase: 132611949, 132618688, 132633481, 132642137, 132642148, 132642163.
ADP => AMP. ADP + H2O <=> AMP + Orthophosphate (R00122, EC 3.6.1.5). Catalysed by apyrase: 132642079; apyrase: 132604294, 132604399, 132604400, 132606297, 132609243.
Adenine <=> AMP. AMP + Diphosphate <=> Adenine + 5-Phospho-alpha-D-ribose 1-diphosphate (R00190, EC 2.4.2.7). Catalysed by adenine phosphoribosyltransferase: 132627782, 132635102, 132636181.
Hypoxanthine => IMP. IMP + Diphosphate <=> Hypoxanthine + 5-Phospho-alpha-D-ribose 1-diphosphate (R01132, EC 2.4.2.8). Catalysed by hypoxanthine phosphoribosyltransferase: 132627393.
GDP => GMP. GDP + H2O <=> GMP + Orthophosphate (R00328, EC 3.6.1.5). Catalysed by apyrase: 132642079; apyrase: 132604294, 132604399, 132604400, 132606297, 132609243.
dGMP => Deoxyguanosine. dGMP + H2O <=> Deoxyguanosine + Orthophosphate (R01968, EC 3.1.3.5, 3.1.3.89). Catalysed by 5'/3'-nucleotidase: 132611949, 132618688, 132633481, 132642137, 132642148, 132642163; 5'-deoxynucleotidase: 132602889, 132641864.
Guanine => GMP. GMP + Diphosphate <=> Guanine + 5-Phospho-alpha-D-ribose 1-diphosphate (R01229, EC 2.4.2.8). Catalysed by hypoxanthine phosphoribosyltransferase: 132627393.
dGMP <=> dGDP. ATP + dGMP <=> ADP + dGDP (R02090, EC 2.7.4.8). Catalysed by guanylate kinase: 132607493, 132608369, 132614696, 132634921.
CDP => CMP. CDP + H2O <=> CMP + Orthophosphate (R00514, EC 3.6.1.5). Catalysed by apyrase: 132642079; apyrase: 132604294, 132604399, 132604400, 132606297, 132609243.
Uracil => UMP. UMP + Diphosphate <=> Uracil + 5-Phospho-alpha-D-ribose 1-diphosphate (R00966, EC 2.4.2.9). Catalysed by uracil phosphoribosyltransferase: 132630488.
UMP => Uridine. UMP + H2O <=> Uridine + Orthophosphate (R00963, EC 3.1.3.5). Catalysed by 5'/3'-nucleotidase: 132611949, 132618688, 132633481, 132642137, 132642148, 132642163.
Uridine => UMP. ATP + Uridine <=> ADP + UMP (R00964, EC 2.7.1.48). Catalysed by uridine kinase: 132614006, 132616657, 132621493, 132627724, 132632808, 132641888, 132643933, 132643956.
Uridine => UMP. GTP + Uridine <=> GDP + UMP (R00968, EC 2.7.1.48). Catalysed by uridine kinase: 132614006, 132616657, 132621493, 132627724, 132632808, 132641888, 132643933, 132643956.
Uridine => Uracil. Uridine + H2O <=> Uracil + D-Ribose (R01080, EC 3.2.2.3). Catalysed by uridine nucleosidase: 132607182, 132629844, 132636100.
CMP => Cytidine. CMP + H2O <=> Cytidine + Orthophosphate (R00511, EC 3.1.3.5, 3.1.3.91). Catalysed by 5'/3'-nucleotidase: 132611949, 132618688, 132633481, 132642137, 132642148, 132642163; 7-methylguanosine nucleotidase: 132614414.
Cytidine => CMP. ATP + Cytidine <=> ADP + CMP (R00513, EC 2.7.1.48). Catalysed by uridine kinase: 132614006, 132616657, 132621493, 132627724, 132632808, 132641888, 132643933, 132643956.
CMP <=> CDP. ATP + CMP <=> ADP + CDP (R00512, EC 2.7.4.14). Catalysed by UMP-CMP kinase: 132631745, 132635240, 132645859.
Cytidine => CMP. GTP + Cytidine <=> GDP + CMP (R00517, EC 2.7.1.48). Catalysed by uridine kinase: 132614006, 132616657, 132621493, 132627724, 132632808, 132641888, 132643933, 132643956.
Cytidine => Uridine. Cytidine + H2O <=> Uridine + Ammonia (R01878, EC 3.5.4.5). Catalysed by cytidine deaminase: 132617656.
dCTP => dCMP. dCTP + H2O <=> dCMP + Diphosphate (R01668, EC 3.6.1.12). Catalysed by dCTP diphosphatase: 132606958, 132609809, 132610162, 132611058, 132611059, 132611613, 132619433, 132622278, 132624553, 132629130, 132629131.
dCMP => dUMP. dCMP + H2O <=> dUMP + Ammonia (R01663, EC 3.5.4.12). Catalysed by dCMP deaminase: 132632524.
dUMP => dUDP. ATP + dUMP <=> ADP + dUDP (R02098, EC 2.7.4.9). Catalysed by dTMP kinase: 132618823, 132640608.
dUMP => Deoxyuridine. dUMP + H2O <=> Deoxyuridine + Orthophosphate (R02102, EC 3.1.3.5, 3.1.3.89). Catalysed by 5'/3'-nucleotidase: 132611949, 132618688, 132633481, 132642137, 132642148, 132642163; 5'-deoxynucleotidase: 132602889, 132641864.
Deoxyuridine => dUMP. ATP + Deoxyuridine <=> ADP + dUMP (R02099, EC 2.7.1.21). Catalysed by thymidine kinase: 132614602, 132636686, 132643577.
dCMP => Deoxycytidine. dCMP + H2O <=> Deoxycytidine + Orthophosphate (R01664, EC 3.1.3.5, 3.1.3.89). Catalysed by 5'/3'-nucleotidase: 132611949, 132618688, 132633481, 132642137, 132642148, 132642163; 5'-deoxynucleotidase: 132602889, 132641864.
dCMP <=> dCDP. ATP + dCMP <=> ADP + dCDP (R01665, EC 2.7.4.14). Catalysed by UMP-CMP kinase: 132631745, 132635240, 132645859.
Deoxycytidine => Deoxyuridine. Deoxycytidine + H2O <=> Deoxyuridine + Ammonia (R02485, EC 3.5.4.5). Catalysed by cytidine deaminase: 132617656.
dTMP => Thymidine. dTMP + H2O <=> Thymidine + Orthophosphate (R01569, EC 3.1.3.5, 3.1.3.89). Catalysed by 5'/3'-nucleotidase: 132611949, 132618688, 132633481, 132642137, 132642148, 132642163; 5'-deoxynucleotidase: 132602889, 132641864.
Thymidine => dTMP. ATP + Thymidine <=> ADP + dTMP (R01567, EC 2.7.1.21). Catalysed by thymidine kinase: 132614602, 132636686, 132643577.
dTDP => dTMP. dTDP + H2O <=> dTMP + Orthophosphate (R02092, EC 3.6.1.5). Catalysed by apyrase: 132642079; apyrase: 132604294, 132604399, 132604400, 132606297, 132609243.
dTTP => dTDP. dTTP + H2O <=> dTDP + Orthophosphate (R02095, EC 3.6.1.5). Catalysed by apyrase: 132642079; apyrase: 132604294, 132604399, 132604400, 132606297, 132609243.
dTTP => dTMP. dTTP + H2O <=> dTMP + Diphosphate (R11323, EC 3.6.1.9). Catalysed by ectonucleotide pyrophosphatase/phosphodiesterase family member 1/3: 132616833.
Adenosine <=> AMP. ATP + Adenosine <=> ADP + AMP (R00185, EC 2.7.1.20). Catalysed by adenosine kinase: 132606884, 132630035.
Xanthine => Xanthosine 5'-phosphate. Xanthosine 5'-phosphate + Diphosphate <=> Xanthine + 5-Phospho-alpha-D-ribose 1-diphosphate (R02142, EC 2.4.2.8). Catalysed by hypoxanthine phosphoribosyltransferase: 132627393.
Xanthosine 5'-phosphate => Xanthosine. Xanthosine 5'-phosphate + H2O <=> Xanthosine + Orthophosphate (R02719, EC 3.1.3.5). Catalysed by 5'/3'-nucleotidase: 132611949, 132618688, 132633481, 132642137, 132642148, 132642163.
ATP => ADP. ATP + H2O <=> ADP + Orthophosphate (R00086, EC 3.6.1.15, 3.6.1.5). Catalysed by apyrase: 132642079; nucleoside-triphosphatase: 132618415; apyrase: 132604294, 132604399, 132604400, 132606297, 132609243.
ATP => AMP. ATP + H2O <=> AMP + Diphosphate (R00087, EC 3.6.1.9). Catalysed by ectonucleotide pyrophosphatase/phosphodiesterase family member 1/3: 132616833.
GTP => GDP. GTP + H2O <=> GDP + Orthophosphate (R00335, EC 3.6.1.5). Catalysed by apyrase: 132642079; apyrase: 132604294, 132604399, 132604400, 132606297, 132609243.
GTP => GMP. GTP + H2O <=> GMP + Diphosphate (R00426, EC 3.6.1.9). Catalysed by ectonucleotide pyrophosphatase/phosphodiesterase family member 1/3: 132616833.
UTP => UDP. UTP + H2O <=> UDP + Orthophosphate (R00159, EC 3.6.1.5). Catalysed by apyrase: 132642079; apyrase: 132604294, 132604399, 132604400, 132606297, 132609243.
UTP => UMP. UTP + H2O <=> UMP + Diphosphate (R00662, EC 3.6.1.9). Catalysed by ectonucleotide pyrophosphatase/phosphodiesterase family member 1/3: 132616833.
CTP => CMP. CTP + H2O <=> CMP + Diphosphate (R00515, EC 3.6.1.9). Catalysed by ectonucleotide pyrophosphatase/phosphodiesterase family member 1/3: 132616833.
CTP => CDP. CTP + H2O <=> CDP + Orthophosphate (R00569, EC 3.6.1.5). Catalysed by apyrase: 132642079; apyrase: 132604294, 132604399, 132604400, 132606297, 132609243.
XTP => Xanthosine 5'-phosphate. XTP + H2O <=> Xanthosine 5'-phosphate + Diphosphate (R02720, EC 3.6.1.66). Catalysed by XTP/dITP diphosphohydrolase: 132608796.
dIDP <=> dITP. ATP + dIDP <=> ADP + dITP (R03530, EC 2.7.4.6). Catalysed by nucleoside-diphosphate kinase: 132601856, 132608777, 132632490, 132634777, 132640748, 132645812.
dITP => 2'-Deoxyinosine 5'-phosphate. dITP + H2O <=> 2'-Deoxyinosine 5'-phosphate + Diphosphate (R03531, EC 3.6.1.66). Catalysed by XTP/dITP diphosphohydrolase: 132608796.
2'-Deoxyinosine 5'-phosphate => Deoxyinosine. 2'-Deoxyinosine 5'-phosphate + H2O <=> Deoxyinosine + Orthophosphate (R12958, EC 3.1.3.5, 3.1.3.89). Catalysed by 5'/3'-nucleotidase: 132611949, 132618688, 132633481, 132642137, 132642148, 132642163; 5'-deoxynucleotidase: 132602889, 132641864.
ITP => IDP. ITP + H2O <=> IDP + Orthophosphate (R00719, EC 3.6.1.5). Catalysed by apyrase: 132642079; apyrase: 132604294, 132604399, 132604400, 132606297, 132609243.
IDP <=> ITP. ATP + IDP <=> ADP + ITP (R00722, EC 2.7.4.6). Catalysed by nucleoside-diphosphate kinase: 132601856, 132608777, 132632490, 132634777, 132640748, 132645812.
IDP => IMP. IDP + H2O <=> IMP + Orthophosphate (R00961, EC 3.6.1.5). Catalysed by apyrase: 132642079; apyrase: 132604294, 132604399, 132604400, 132606297, 132609243.
dAMP <=> dADP. ATP + dAMP <=> ADP + dADP (R01547, EC 2.7.4.3). Catalysed by adenylate kinase: 132613555, 132617977, 132621480, 132626970, 132630121, 132632508, 132638029, 132641256, 132644145; adenylate kinase: 132600795, 132605139.
dAMP => Deoxyadenosine. dAMP + H2O <=> Deoxyadenosine + Orthophosphate (R02088, EC 3.1.3.5, 3.1.3.89). Catalysed by 5'/3'-nucleotidase: 132611949, 132618688, 132633481, 132642137, 132642148, 132642163; 5'-deoxynucleotidase: 132602889, 132641864.

The pathway described above: Nucleotide metabolism - Lycium barbarum (goji berry)
KEGG pathway lbb01232
Class: Pathway map

Modules complete in this genome
Adenine ribonucleotide biosynthesis, IMP => ADP,ATP (M00049)
Guanine ribonucleotide biosynthesis, IMP => GDP,GTP (M00050)
Pyrimidine ribonucleotide biosynthesis, UMP => UDP/UTP,CDP/CTP (M00052)
Deoxyribonucleotide biosynthesis, ADP/GDP/CDP/UDP => dATP/dGTP/dCTP/dUTP (M00053)
Pyrimidine deoxyribonucleotide biosynthesis, UDP => dTTP (M00938)
